photorespiration II in an organism or community that the file does not name
Subsystem of Negativibacillus_faecipullorum_corn_gapFilled_adapted (ParkinsonLab/Chicken_microbiome), a genome-scale metabolic model of an organism or community that the file does not name. It holds 4 reactions and 2 genes.

- NAD + Glycolate -> H+ + NADH + Glyoxalate in the cytosol. Glycolate:NAD+ oxidoreductase (EC 1.1.1.29), encoded by k141_537_1_756 or k141_80_752_1696.
- NAD + Glycerate <-> H+ + NADH + Hydroxypyruvate in the cytosol. D-Glycerate:NAD+ 2-oxidoreductase (EC 1.1.1.81), encoded by k141_537_1_756 or k141_80_752_1696.
- H2O + Glycine + 5-10-Methylenetetrahydrofolate <-> Tetrahydrofolate + L-Serine in the cytosol. 5,10-Methylenetetrahydrofolate:glycine hydroxymethyltransferase (EC 2.1.2.1), no gene assigned.
- L-Serine + H4MPT -> H2O + Glycine + 5,10-Methylenetetrahydromethanopterin in the cytosol. 5,10-methylenetetrahydromethanopterin:glycine hydroxymethyltransferase (EC 2.1.2.1), no gene assigned. Closed in the default model.

Genes: k141_537_1_756, k141_80_752_1696